One subsystem of GCA_000297775.1 (dienerlab/2026_strain_course), a genome-scale metabolic model of an organism or community that the file does not name: 3 reactions and 1 gene.

1. rxn04674, EC 2.1.1.163
   S-Adenosyl-L-methionine + Demethylphylloquinone => H+ + S-Adenosyl-homocysteine + Vitamin K1  (cytosol)
   Genes: JH815514_1_283

2. S-adenosylmethione:2-demthylmenaquinole methyltransferase (menaquinone 8), EC 2.1.1.163
   S-Adenosyl-L-methionine + 2-Demethylmenaquinol 8 => H+ + S-Adenosyl-homocysteine + Menaquinol 8  (cytosol)
   Genes: JH815514_1_283

3. RXN-9220, EC 2.1.1.163
   S-Adenosyl-L-methionine + 2-[(2E,6E,10E,14E,18E)-3,7,11,15,19,23-hexamethyltetracosa-2,6,10,14,18,22-hexaen-1-yl]naphthalene-1,4-diol => H+ + S-Adenosyl-homocysteine + Menaquinol6  (cytosol)
   Genes: JH815514_1_283

Subsystem: menaquinol-8 biosynthesis